Retinol metabolism in Thioflavicoccus mobilis 8321
Subsystem of Path2Models BMID000000142201, a genome-scale metabolic model of Thioflavicoccus mobilis 8321. It holds 2 reactions and 1 gene.
The model assigns no subsystems; reactions are grouped by the KEGG pathway of their KEGG reaction, so a group may be only a fragment of its pathway. Arrows are two-way because the pipeline did not curate directions.

- H(+) + NADH(2-) + retinal <=> all-trans-retinol + NAD(+) in the intracellular. retinol:NAD+ oxidoreductase (EC 1.1.1.1, 1.1.1.105), encoded by Thimo_1384. KEGG R02124.
- H(+) + retinal + NADPH <=> all-trans-retinol + NADP(+) in the intracellular. retinol: NADP+ oxidoreductase (EC 1.1.1.-, 1.1.1.105, 1.1.1.300), encoded by Thimo_1384. KEGG R08379.